Cardiolipin Biosynthesis CL(10:0/13:0/18:2(9Z,11Z)/i-24:0) (SMP0177114, PW178806)

Organism: Homo sapiens
Category: Metabolite Pathway / Metabolic

Description
Cardiolipin (CL) is an important component of the inner mitochondrial membrane where it constitutes about 20% of the total lipid composition. It is essential for the optimal function of numerous enzymes that are involved in mitochondrial energy metabolism (Wikipedia). Cardiolipin biosynthesis occurs mainly in the mitochondria, but there also exists an alternative synthesis route for CDP-diacylglycerol that takes place in the endoplasmic reticulum. This second route may supplement this pathway. All membrane-localized enzymes are coloured dark green in the image. First, dihydroxyacetone phosphate (or glycerone phosphate) from glycolysis is used by the cytosolic enzyme glycerol-3-phosphate dehydrogenase [NAD(+)] to synthesize sn-glycerol 3-phosphate. Second, the mitochondrial outer membrane enzyme glycerol-3-phosphate acyltransferase esterifies an acyl-group to the sn-1 position of sn-glycerol 3-phosphate to form 1-acyl-sn-glycerol 3-phosphate (lysophosphatidic acid or LPA). Third, the enzyme 1-acyl-sn-glycerol-3-phosphate acyltransferase converts LPA into phosphatidic acid (PA or 1,2-diacyl-sn-glycerol 3-phosphate) by esterifying an acyl-group to the sn-2 position of the glycerol backbone. PA is then transferred to the inner mitochondrial membrane to continue cardiolipin synthesis. Fourth, magnesium-dependent phosphatidate cytidylyltransferase catalyzes the conversion of PA into CDP-diacylglycerol. Fifth, CDP-diacylglycerol--glycerol-3-phosphate 3-phosphatidyltransferase synthesizes phosphatidylglycerophosphate (PGP). Sixth, phosphatidylglycerophosphatase and protein-tyrosine phosphatase dephosphorylates PGP to form phosphatidylglycerol (PG). Last, cardiolipin synthase catalyzes the synthesis of cardiolipin by transferring a phosphatidyl group from a second CDP-diacylglycerol to PG. It requires a divalent metal cation cofactor.

Reactions among these elements
1. Dihydroxyacetone phosphate + NADH => Glycerol 3-phosphate + NAD; catalysed by Glycerol-3-phosphate dehydrogenase [NAD(+)], cytoplasmic (GPD1)
2. Decanoyl-CoA + Glycerol 3-phosphate => Coenzyme A + LysoPA(10:0/0:0); catalysed by Glycerol-3-phosphate acyltransferase (GPAM), glycerol-3-phosphate acyltransferase
3. LysoPA(10:0/0:0) + Tridecanoyl-CoA => Coenzyme A + PA(10:0/13:0); catalysed by 1-Acyl-sn-glycerol-3-phosphate acyltransferase epsilon

Proteins
Glycerol-3-phosphate dehydrogenase [NAD(+)], cytoplasmic (GPD1, P21695); 1-Acyl-sn-glycerol-3-phosphate acyltransferase epsilon (AGPAT5, Q9NUQ2); Phosphatidate cytidylyltransferase 2 (CDS2, O95674); CDP-diacylglycerol--glycerol-3-phosphate 3-phosphatidyltransferase, mitochondrial (PGS1, Q32NB8); Phosphatidylglycerophosphatase and protein-tyrosine phosphatase 1 (PTPMT1, Q8WUK0); Cardiolipin synthase (CRLS1, Q9UJA2); Glycerol-3-phosphate acyltransferase

Genes in the diagram
GPAM

Metabolites
CDP-DG(18:2(9Z,11Z)/i-24:0); Coenzyme A; Cytidine monophosphate; Cytidine triphosphate; Decanoyl-CoA; Dihydroxyacetone phosphate; Glycerol 3-phosphate; Hydrogen Ion; LysoPA(10:0/0:0); NAD; NADH; PA(10:0/13:0); PG(16:0/16:0); Phosphate; Pyrophosphate; Tridecanoyl-CoA; Water

References
PMID 16678169, PMID 21173190, PMID 22409430, PMID 18238778, PMID 16460752, PMID 24549054, PMID 7772607, PMID 14702039, PMID 17974005